One subsystem of AGORA2 Salmonella enterica subsp enterica serovar Heidelberg str 41565, a genome-scale metabolic model of Salmonella enterica subsp enterica serovar Heidelberg str 41565, version 2.01: 18 reactions and 9 genes.

reaction | equation | compartment | EC | gene rule | PMID
Hydrolysis of L-alanyl-L-aspartate | L-alanyl-L-aspartate + Water <=> L-alanine + L-aspartate | cytosol | 3.4.11.23 | (SEEH1565_RS36495 or WP_001018214.1) or SEEH1565_RS36865 or SEEH1565_RS47340 or SEEH1565_RS44430 or SEEH1565_RS31810 or (SEEH1565_RS49040 or WP_000133544.1) or (SEEH1565_RS36710 or SEEH1565_RS31810) | -
Hydrolysis of L-alanyl-L-glutamine | L-alanyl-L-glutamine + Water <=> L-alanine + L-glutamine | cytosol | 3.4.11.23 | (SEEH1565_RS36495 or WP_001018214.1) or SEEH1565_RS36865 or SEEH1565_RS47340 or SEEH1565_RS44430 or SEEH1565_RS31810 or (WP_000133544.1 or SEEH1565_RS49040) or (SEEH1565_RS36710 or SEEH1565_RS31810) | -
Hydrolysis of L-alanyl-L-glutamate | L-alanyl-L-glutamate + Water <=> L-alanine + L-glutamate | cytosol | 3.4.11.23 | (WP_001018214.1 or SEEH1565_RS36495) or SEEH1565_RS36865 or SEEH1565_RS47340 or SEEH1565_RS44430 or SEEH1565_RS31810 or (SEEH1565_RS49040 or WP_000133544.1) or (SEEH1565_RS36710 or SEEH1565_RS31810) | -
Hydrolysis of L-alanylglycine | L-alanylglycine + Water <=> L-alanine + Glycine | cytosol | 3.4.11.23 | (WP_001018214.1 or SEEH1565_RS36495) or SEEH1565_RS36865 or SEEH1565_RS47340 or SEEH1565_RS44430 or SEEH1565_RS31810 or (SEEH1565_RS49040 or WP_000133544.1) or (SEEH1565_RS31810 or SEEH1565_RS36710) | -
Hydrolysis of L-alanyl-L-histidine | L-alanyl-L-histidine + Water <=> L-alanine + L-histidine | cytosol | 3.4.11.23 | (SEEH1565_RS36495 or WP_001018214.1) or SEEH1565_RS36865 or SEEH1565_RS47340 or SEEH1565_RS44430 or SEEH1565_RS31810 or (WP_000133544.1 or SEEH1565_RS49040) or (SEEH1565_RS36710 or SEEH1565_RS31810) | -
Hydrolysis of L-alanyl-L-leucine | L-alanyl-L-leucine + Water <=> L-alanine + L-leucine | cytosol | 3.4.11.23 | (WP_001018214.1 or SEEH1565_RS36495) or SEEH1565_RS36865 or SEEH1565_RS47340 or SEEH1565_RS44430 or SEEH1565_RS31810 or (SEEH1565_RS49040 or WP_000133544.1) or (SEEH1565_RS31810 or SEEH1565_RS36710) | -
Hydrolysis of L-alanyl-L-threonine | L-alanyl-L-threonine + Water <=> L-alanine + L-threonine | cytosol | 3.4.11.23 | (SEEH1565_RS36495 or WP_001018214.1) or SEEH1565_RS36865 or SEEH1565_RS47340 or SEEH1565_RS44430 or SEEH1565_RS31810 or (SEEH1565_RS49040 or WP_000133544.1) or (SEEH1565_RS36710 or SEEH1565_RS31810) | -
Hydrolysis of L-methionyl-L-alanine | Water + L-methionyl-L-alanine <=> L-alanine + L-methionine | cytosol | 3.4.11.23 | (WP_001018214.1 or SEEH1565_RS36495) or SEEH1565_RS36865 or SEEH1565_RS47340 or SEEH1565_RS44430 or SEEH1565_RS31810 or (SEEH1565_RS49040 or WP_000133544.1) or (SEEH1565_RS31810 or SEEH1565_RS36710) | -
Hydrolysis of Glycyl-L-methionine | Glycyl-L-methionine + Water <=> Glycine + L-methionine | cytosol | 3.4.11.23 | (SEEH1565_RS36495 or WP_001018214.1) or SEEH1565_RS36865 or SEEH1565_RS47340 or SEEH1565_RS44430 or SEEH1565_RS31810 or (SEEH1565_RS49040 or WP_000133544.1) or (SEEH1565_RS36710 or SEEH1565_RS31810) | -
Hydrolysis of Glycyl-L-asparagine | Glycyl-L-asparagine + Water <=> L-asparagine + Glycine | cytosol | 3.4.11.23 | (SEEH1565_RS36495 or WP_001018214.1) or SEEH1565_RS36865 or SEEH1565_RS47340 or SEEH1565_RS44430 or SEEH1565_RS31810 or (SEEH1565_RS49040 or WP_000133544.1) or (SEEH1565_RS36710 or SEEH1565_RS31810) | -
Hydrolysis of Glycyl-L-aspartate | Glycyl-L-aspartate + Water <=> L-aspartate + Glycine | cytosol | 3.4.11.23 | (SEEH1565_RS36495 or WP_001018214.1) or SEEH1565_RS36865 or SEEH1565_RS47340 or SEEH1565_RS44430 or SEEH1565_RS31810 or (SEEH1565_RS49040 or WP_000133544.1) or (SEEH1565_RS31810 or SEEH1565_RS36710) | -
Hydrolysis of Glycyl-L-glutamine | Glycyl-L-glutamine + Water <=> L-glutamine + Glycine | cytosol | 3.4.11.23 | (WP_001018214.1 or SEEH1565_RS36495) or SEEH1565_RS36865 or SEEH1565_RS47340 or SEEH1565_RS44430 or SEEH1565_RS31810 or (SEEH1565_RS49040 or WP_000133544.1) or (SEEH1565_RS31810 or SEEH1565_RS36710) | -
Hydrolysis of Glycyl-L-glutamate | Glycyl-L-glutamate + Water <=> L-glutamate + Glycine | cytosol | 3.4.11.23 | (WP_001018214.1 or SEEH1565_RS36495) or SEEH1565_RS36865 or SEEH1565_RS47340 or SEEH1565_RS44430 or SEEH1565_RS31810 or (WP_000133544.1 or SEEH1565_RS49040) or (SEEH1565_RS36710 or SEEH1565_RS31810) | -
Hydrolysis of Glycylleucine | Glycylleucine + Water <=> Glycine + L-leucine | cytosol | 3.4.11.2 | (WP_001018214.1 or SEEH1565_RS36495) or SEEH1565_RS36865 or SEEH1565_RS47340 or SEEH1565_RS44430 or SEEH1565_RS31810 or (WP_000133544.1 or SEEH1565_RS49040) or (SEEH1565_RS36710 or SEEH1565_RS31810) | -
Hydrolysis of Glycylphenylalanine | Glycylphenylalanine + Water <=> Glycine + L-phenylalanine | cytosol | 3.4.11.2 | (SEEH1565_RS36495 or WP_001018214.1) or SEEH1565_RS36865 or SEEH1565_RS47340 or SEEH1565_RS44430 or SEEH1565_RS31810 or (WP_000133544.1 or SEEH1565_RS49040) or (SEEH1565_RS31810 or SEEH1565_RS36710) | -
Hydrolysis of Prolylglycine | Glycylproline + Water <=> Glycine + L-proline | cytosol | 3.4.13.18 | (WP_001018214.1 or SEEH1565_RS36495) or SEEH1565_RS36865 or SEEH1565_RS47340 or SEEH1565_RS44430 or SEEH1565_RS31810 or (WP_000133544.1 or SEEH1565_RS49040) or (SEEH1565_RS36710 or SEEH1565_RS31810) | -
Hydrolysis of Glycyl-L-tyrosine | Glycyl-L-tyrosine + Water <=> Glycine + L-tyrosine | cytosol | 3.4.11.23 | (SEEH1565_RS36495 or WP_001018214.1) or SEEH1565_RS36865 or SEEH1565_RS47340 or SEEH1565_RS44430 or SEEH1565_RS31810 or (WP_000133544.1 or SEEH1565_RS49040) or (SEEH1565_RS31810 or SEEH1565_RS36710) | -
Gly-Cys aminopeptidase | Gly-Cys + Water => L-cysteine + Glycine | cytosol | - | (WP_001018214.1 or SEEH1565_RS36495) or SEEH1565_RS36865 or SEEH1565_RS47340 or SEEH1565_RS44430 or SEEH1565_RS31810 or (SEEH1565_RS49040 or WP_000133544.1) or (SEEH1565_RS36710 or SEEH1565_RS31810) | -

Genes: SEEH1565_RS36495, WP_001018214.1, SEEH1565_RS36865, SEEH1565_RS47340, SEEH1565_RS44430, SEEH1565_RS31810, SEEH1565_RS49040, WP_000133544.1, SEEH1565_RS36710

Subsystem: Peptide metabolism